AGORA2 Bacillus cereus AH676: Aminosugar metabolism
Organism: Bacillus cereus AH676
13 reactions and 33 genes.

1. Phosphoacetylglucosamine Mutase, EC 5.4.2.3
   N-acetyl-D-glucosamine 6-phosphate(2-) <=> N-Acetyl-D-glucosamine 1-phosphate  (cytosol)
   Genes: WP_001046080.1 or BCERE0027_RS18905
   MetaNetX MNXR95250

2. UDP-N-Acetylglucosamine Diphosphorylase, EC 2.7.7.23
   N-Acetyl-D-glucosamine 1-phosphate + H+ + UTP => Diphosphate + UDP-N-acetyl-alpha-D-glucosamine(2-)  (cytosol)
   Genes: 526991.3.3979_5_4.peg
   MetaNetX MNXR105033

3. UDP-N-acetylglucosamine 2-epimerase, EC 5.1.3.14
   UDP-N-acetyl-alpha-D-glucosamine(2-) <=> UDP-N-acetyl-D-mannosamine  (cytosol)
   Genes: BCERE0027_RS24355 or WP_000140145.1
   MetaNetX MNXR55976

4. beta-1,4-N-acetylmannosaminyltransferase, EC 2.4.1.187
   UDP-N-acetyl-D-mannosamine + Undecaprenyl diphospho N-acetyl-glucosamine <=> N-Acetyl-beta-D-mannosaminyl-1,4-N-acetyl-D- glucosaminyldiphosphoundecaprenol + H+ + UDP  (cytosol)
   Genes: BCERE0027_RS25475 or BCERE0027_RS13320
   MetaNetX MNXR71097

5. UDP-N-acetyl-D-mannosamine oxidoreductase, EC 1.1.1.336
   H2O + 2 NAD+ + UDP-N-acetyl-D-mannosamine => 3 H+ + 2 NADH + UDP-N-acetyl-D-mannosaminouronate  (cytosol)
   Genes: WP_033686690.1
   MetaNetX MNXR55975

6. UDP-N-acetyl-D-glucosamine 2-epimerase (Hydrolysis), EC 3.2.1.183, 5.1.3.14, 5.1.3.7
   H2O + UDP-N-acetyl-alpha-D-glucosamine(2-) <=> N-acetyl-D-mannosamine + H+ + UDP  (cytosol)
   Genes: BCERE0027_RS24355 or WP_000140145.1
   KEGG R00414; MetaNetX MNXR105025

7. UDP-N-Acetylglucosamine 4-Epimerase, EC 5.1.3.7
   UDP-N-acetyl-alpha-D-glucosamine(2-) <=> UDP-N-acetyl-D-galactosamine(2-)  (cytosol)
   Genes: WP_000686362.1 or (WP_002164601.1 or BCERE0027_RS01370 or BCERE0027_RS24675 or WP_000996541.1 or WP_000037020.1 or WP_001230820.1 or WP_000723125.1 or BCERE0027_RS24720 or BCERE0027_RS25620 or BCERE0027_RS25935)
   MetaNetX MNXR55978

8. UDP-N-acetylglucosamine 1-carboxyvinyltransferase (EC 2.5.1.7)
   Phosphoenolpyruvate + UDP-N-acetyl-alpha-D-glucosamine(2-) <=> phosphate + UDP-N-acetyl-3-O-(1-carboxyvinyl)-D-glucosamine  (cytosol)
   Genes: WP_000413253.1 or BCERE0027_RS25060 or WP_000411274.1 or BCERE0027_RS24810
   MetaNetX MNXR55980

9. N-Acetylglucosamine-6-Phosphate Deacetylase, EC 3.5.1.25
   N-acetyl-D-glucosamine 6-phosphate(2-) + H2O => Acetate + D-Glucosamine 6-phosphate  (cytosol)
   Genes: BCERE0027_RS19085 or BCERE0027_RS19090 or WP_002198154.1 or WP_002198153.1
   Rhea 22939; KEGG R02059; MetaNetX MNXR95528

10. Glucosamine-6-Phosphate Deaminase, EC 3.5.99.6
   D-Glucosamine 6-phosphate + H2O => D-Fructose 6-phosphate + Ammonium  (cytosol)
   Genes: WP_001024210.1 or BCERE0027_RS19095
   Rhea 12175; KEGG R00765; MetaNetX MNXR99905

11. Glutamine-Fructose-6-Phosphate Transaminase, EC 2.6.1.16
   D-Fructose 6-phosphate + L-glutamine => D-Glucosamine 6-phosphate + L-glutamate  (cytosol)
   Genes: 526991.3.4774.peg
   MetaNetX MNXR100107

12. CDPglucose 4,6-hydro-lyase, EC 4.2.1.45
   CDPglucose => CDP-4-dehydro-6-deoxy-D-glucose + H2O  (cytosol)
   Genes: BCERE0027_RS15295 or (WP_000416948.1 or BCERE0027_RS16455)
   MetaNetX MNXR15051

13. UDPglucosamine 4-epimerase
   UDP-glucosamine <=> UDP-galactosamine  (cytosol)
   Genes: WP_000723125.1 or WP_001230820.1 or WP_000037020.1 or WP_000996541.1 or BCERE0027_RS24675 or WP_002164601.1 or BCERE0027_RS01370 or BCERE0027_RS25935 or BCERE0027_RS25620 or BCERE0027_RS24720